One subsystem of Reference model reut, a genome-scale metabolic model of Cupriavidus necator H16: 16 reactions and 28 genes.

1. succinatesemialdehyde dehydrogenase (NADP), EC 1.2.1.16
   NADP+ + Succinic semialdehyde + H2O <=> Succinate + Nicotinamide adenine dinucleotide phosphate -reduced + 2 H+  (cytosol)
   Genes: (H16_B2057) or (H16_B1537) or (H16_B1179) or (H16_B0982)

2. aspartyltRNA( Asn)/glutamyltRNA (Gln) amidotransferase, EC 6.3.5.6
   L-Aspartyl-tRNA(Asp) + H2O + L-Glutamine + ATP => Phosphate + L-Glutamate + 2 H+ + L-Asparaginyl-tRNA(Asn) + ADP  (cytosol)
   Genes: H16_A1882 and H16_A1509 and H16_A0111 and H16_A0112 and H16_A0108

3. aspartate transaminase, EC 2.6.1.1
   L-Aspartate + 2-Oxoglutarate <=> L-Glutamate + Oxaloacetate  (cytosol)
   Genes: H16_A2857

4. 4-aminobutyrate aminotransferase, EC 2.6.1.19
   beta-Alanine + 2-Oxoglutarate <=> L-Glutamate + 3-Oxopropanoate  (cytosol)
   Genes: H16_B0981

5. beta-alanine--pyruvate transaminase, EC 2.6.1.18
   L-Alanine + 3-Oxopropanoate <=> Pyruvate + beta-Alanine  (cytosol)
   Genes: H16_A0272

6. L-amino-acid oxidase, EC 1.4.3.2
   Oxygen + H2O + L-Aspartate <=> Ammonium + H2O2 + Oxaloacetate  (cytosol)
   Genes: (H16_A0856) or (H16_A0845)

7. L-aspartate oxidase, EC 1.4.3.16
   H2O + L-Aspartate + Oxygen <=> Ammonium + Oxaloacetate + H2O2  (cytosol)
   Genes: H16_A3036

8. aspartate 1-decarboxylase, EC 4.1.1.11
   H+ + L-Aspartate => CO2 + beta-Alanine  (cytosol)
   Genes: H16_A3129

9. alanine racemase, EC 5.1.1.1
   L-Alanine <=> D-Alanine  (cytosol)
   Genes: H16_A2113

10. D-Amino acid dehydrogenase, EC 1.4.99.1
   H+ + FAD + H2O + D-Alanine => FADH2 + Pyruvate + Ammonium  (cytosol)
   Genes: (H16_B0508) or (H16_A1505) or (H16_A0770) or (H16_A0817) or (H16_B1893)

11. aspartate racemase, EC 5.1.1.13
   L-Aspartate <=> asp-D  (cytosol)
   Genes: H16_B2421

12. asparagine synthase (glutaminehydrolysing), EC 6.3.5.4
   H2O + ATP + L-Aspartate + L-Glutamine => Diphosphate + L-Asparagine + 2 H+ + L-Glutamate + AMP  (cytosol)
   Genes: H16_A3223

13. L-asparaginase, EC 3.5.1.1
   L-Asparagine + H2O => Ammonium + L-Aspartate  (cytosol)
   Genes: H16_A2102

14. argininosuccinate synthase, EC 6.3.4.5
   ATP + L-Aspartate + L-Citrulline => N-(L-Arginino)succinate + 2 H+ + AMP + Diphosphate  (cytosol)
   Genes: H16_B2531

15. aspartate 4-decarboxylase, EC 4.1.1.12
   H+ + L-Aspartate => CO2 + L-Alanine  (cytosol)
   Genes: H16_A3009

16. glutamin-(asparagin-)ase, EC 3.5.1.38
   H2O + L-Asparagine => L-Aspartate + Ammonium  (cytosol)
   Genes: H16_A1910

Genes: H16_B2057, H16_B1537, H16_B1179, H16_B0982, H16_A3129, H16_A2857, H16_A1882, H16_A1509, H16_A0111, H16_A0112, H16_A0108, H16_A2113, H16_B0981, H16_B2421, H16_A3223, H16_A2102, H16_A0272, H16_A0856, H16_A0845, H16_B2531, H16_A3009, H16_A3036, H16_A1910, H16_B0508, H16_A1505, H16_A0770, H16_A0817, H16_B1893

Subsystem: Alanine and Aspartate Metabolism